Glycerophospholipid metabolism in an organism or community that the file does not name
Subsystem of Model Exported from COBRA Toolbox (duartetorreserick/Genome-scale_metabolic_reconstruction), a genome-scale metabolic model of an organism or community that the file does not name. It holds 4 reactions and 20 genes.
The model file names no subsystems; reactions are grouped by the subsystem or pathway that their identifiers have in BiGG, VMH, KEGG or MetaCyc, so a group may be only a fragment of its pathway.

- H2O + O-phosphoethanolamine => phosphate + ethanolamine in the cytosol. Phosphoethanolamine phosphohydrolase (EC 3.1.3.75), encoded by G_PHVUL.010G140900 or G_PHVUL.010G141200 or G_PHVUL.010G140800 or G_PHVUL.010G141050 or G_PHVUL.005G160800 or G_PHVUL.005G160900 or G_PHVUL.002G304600.
- S-adenosyl-L-methionine + O-phosphoethanolamine => S-adenosyl-L-homocysteine + H+ + N-methylethanolamine phosphate in the cytosol. 2.1.1.103-RXN, encoded by G_PHVUL.008G231000 or G_PHVUL.004G150500 or G_PHVUL.007G191900 or G_PHVUL.007G108000 or G_PHVUL.007G274300 or G_PHVUL.001G161900 or G_PHVUL.001G236300 or G_PHVUL.002G330400.
- S-adenosyl-L-methionine + a phosphatidyl-N-methylethanolamine => S-adenosyl-L-homocysteine + H+ + a phosphatidyl-N-dimethylethanolamine in the cytosol. 2.1.1.71-RXN, encoded by G_PHVUL.010G161400 or G_PHVUL.002G083300.
- H+ + phosphocholine + CTP => diphosphate + CDP-choline in the cytosol. 2.7.7.15-RXN, encoded by G_PHVUL.009G242400 or G_PHVUL.008G290600 or G_PHVUL.006G002900.

Genes: G_PHVUL.010G140900, G_PHVUL.010G141200, G_PHVUL.010G140800, G_PHVUL.010G141050, G_PHVUL.005G160800, G_PHVUL.005G160900, G_PHVUL.002G304600, G_PHVUL.008G231000, G_PHVUL.004G150500, G_PHVUL.007G191900, G_PHVUL.007G108000, G_PHVUL.007G274300, G_PHVUL.001G161900, G_PHVUL.001G236300, G_PHVUL.002G330400, G_PHVUL.010G161400, G_PHVUL.002G083300, G_PHVUL.009G242400, G_PHVUL.008G290600, G_PHVUL.006G002900